Pathway: Nitrogen cycle - Burkholderia pseudomultivorans
KEGG pathway bpsl01310
Organism: Burkholderia pseudomultivorans (Prokaryotes > Bacteria > Betaproteobacteria > Burkholderia)
Derived from the reference map by orthology, which does not show that the pathway is active here.
Class: Pathway map

This map is essentially the same as map00910 Nitrogen metabolism, but an emphasis here is how chemical compounds are transformed as a biogeochemical cycle and how different microorganisms are involved in specific transformation processes represented by KEGG module M numbers. They include: nitrogen fixation of converting atmospheric nitrogen to ammonia by diazotrophs, such as Rhizobium and Klebsiella, nitrification or oxidation of ammonia to nitrite and nitrate by denitrifying bacteria, such as Nitrosospira, denitrification or reduction of nitrate ultimately to molecular nitrogen by denitrifying bacteria, such as Pseudomonas, dissimilatory nitrate reduction from nitrate to ammonia by many bacteria including Enterobacteria, and annamox or anaerobic ammonium oxidation for conversion of nitrite and ammonium ion directly to molecular nitrogen by certain Planctomycetota. In the nitrogen cycle, eukaryotes are involved only in the energy-consuming assimilatory nitrate reduction. More details of organism groups responsible for each transformation step can be viewed from Taxonomy mapping.

Dissimilatory nitrate reduction, nitrate => ammonia (module M00530, complete in this genome):
1) Nitrate => Nitrite. Nitrite + Acceptor + H2O <=> Nitrate + Reduced acceptor (R00798, EC 1.7.99.-). Catalysed by nitrate reductase / nitrite oxidoreductase, alpha subunit: narZ (WS57_15095); nitrate reductase / nitrite oxidoreductase, beta subunit: narH (WS57_15100); nitrate reductase gamma subunit: WS57_15110. Alternatively: Nitrate + Hydroquinone <=> Nitrite + Quinone + H2O (R09497, EC 1.7.5.1). Catalysed by nitrate reductase / nitrite oxidoreductase, alpha subunit: narZ; nitrate reductase / nitrite oxidoreductase, beta subunit: narH; nitrate reductase gamma subunit: WS57_15110.
2) Nitrite => Ammonia. Ammonia + 3 NAD+ + 2 H2O <=> Nitrite + 3 NADH + 3 H+ (R00787, EC 1.7.1.15). Catalysed by nitrite reductase (NADH) large subunit: WS57_05655; nitrite reductase (NADH) small subunit: WS57_05660.

Modules complete in this genome:
- Dissimilatory nitrate reduction, nitrate => ammonia (M00530)
